HepG2model (SysBioChalmers/EnzymeConstrained_humanModels): Chondroitin / heparan sulfate biosynthesis
Organism: Homo sapiens
38 reactions and 25 genes.

- [protein]-L-serine + UDP-xylose => UDP + Xyl-L-Ser-[protein] in the endoplasmic reticulum. HMR_7200 (EC 2.4.2.26), encoded by XYLT2.
- UDP-galactose + Xyl-L-Ser-[protein] => Gal-Xyl-L-Ser-[protein] + UDP in the Golgi apparatus. HMR_7202 (EC 2.4.1.133), encoded by B4GALT7.
- Gal-Xyl-L-Ser-[protein] + UDP-galactose => Gal2-Xyl-L-Ser-[protein] + UDP in the Golgi apparatus. HMR_7203 (EC 2.4.1.134), encoded by B3GALT6.
- Gal2-Xyl-L-Ser-[protein] + UDP-glucuronate => 3-beta-D-glucuronosyl-3-beta-D-galactosyl-4-beta-D-galactosyl-O-beta-D-xylosylprotein + UDP in the Golgi apparatus. HMR_7205 (EC 2.4.1.135), encoded by B3GAT3.
- 3-beta-D-glucuronosyl-3-beta-D-galactosyl-4-beta-D-galactosyl-O-beta-D-xylosylprotein + UDP-N-acetyl-D-galactosamine => chondroitin sulfate precursor (GalNAc-GlcA-(Gal)2-Xyl-L-Ser (protein)) + UDP in the Golgi apparatus. HMR_7206 (EC 2.4.1.174), encoded by CSGALNACT1 or CSGALNACT2.
- chondroitin sulfate precursor (GalNAc-GlcA-(Gal)2-Xyl-L-Ser (protein)) + 2 PAPS => chondroitin sulfate A (GalNAc4S-GlcA), B (IdoA2S-GalNAc4S), and E (GalNAc4,6diS-GlcA), precursor 1 + 2 PAP in the Golgi apparatus. HMR_7491 (EC 2.8.2.5, 2.8.2.35), encoded by CHST12 or CHST14 or CHST13.
- chondroitin sulfate A (GalNAc4S-GlcA), B (IdoA2S-GalNAc4S), and E (GalNAc4,6diS-GlcA), precursor 1 + 2 PAPS => chondroitin sulfate E (GalNAc4,6diS-GlcA), precursor 2 + 2 PAP in the Golgi apparatus. HMR_7492 (EC 2.8.2.17), encoded by CHST7.
- chondroitin sulfate E (GalNAc4,6diS-GlcA), precursor 2 + UDP-glucuronate => chondroitin sulfate E (GalNAc4,6diS-GlcA), precursor 3 + UDP in the Golgi apparatus. HMR_7493 (EC 2.4.1.175, 2.4.1.226), encoded by CHPF2 or CHPF or CHSY1.
- chondroitin sulfate E (GalNAc4,6diS-GlcA), precursor 3 + UDP-N-acetylglucosamine => chondroitin sulfate E (GalNAc4,6diS-GlcA), precursor 4 + UDP in the Golgi apparatus. HMR_7494 (EC 2.4.1.226), encoded by CHPF or CHSY1 or CSGALNACT1 or CSGALNACT2.
- chondroitin sulfate E (GalNAc4,6diS-GlcA), precursor 4 + PAPS => chondroitin sulfate E (GalNAc4,6diS-GlcA), precursor 5a + PAP in the Golgi apparatus. HMR_7551, encoded by CHST12 or CHST14 or CHST13.
- chondroitin sulfate E (GalNAc4,6diS-GlcA), precursor 5a + PAPS => chondroitin sulfate E (GalNAc4,6diS-GlcA) proteoglycan + PAP in the Golgi apparatus. HMR_7553 (EC 2.8.2.17), encoded by CHST7.
- chondroitin sulfate E (GalNAc4,6diS-GlcA), precursor 4 + PAPS => chondroitin sulfate E (GalNAc4,6diS-GlcA), precursor 5b + PAP in the Golgi apparatus. HMR_7552 (EC 2.8.2.17, 2.8.2.33), encoded by CHST3 or CHST7 or CHST15.
- chondroitin sulfate A (GalNAc4S-GlcA), B (IdoA2S-GalNAc4S), and E (GalNAc4,6diS-GlcA), precursor 1 + UDP-glucuronate => chondroitin sulfate A (GalNAc4S-GlcA) and B (IdoA2S-GalNAc4S), precursor 2 + UDP in the Golgi apparatus. HMR_7495 (EC 2.4.1.175, 2.4.1.226), encoded by CHPF2 or CHPF or CHSY1.
- chondroitin sulfate A (GalNAc4S-GlcA) and B (IdoA2S-GalNAc4S), precursor 2 + UDP-N-acetylglucosamine => chondroitin sulfate A (GalNAc4S-GlcA) and B (IdoA2S-GalNAc4S), precursor 3 + UDP in the Golgi apparatus. HMR_7496 (EC 2.4.1.226), encoded by CHPF or CHSY1 or CSGALNACT1 or CSGALNACT2.
- chondroitin sulfate A (GalNAc4S-GlcA) and B (IdoA2S-GalNAc4S), precursor 3 => chondroitin sulfate B (IdoA2S-GalNAc4S), precursor 4 in the Golgi apparatus. HMR_7497, no gene assigned.
- chondroitin sulfate B (IdoA2S-GalNAc4S), precursor 4 + PAPS => chondroitin sulfate B (IdoA2S-GalNAc4s), precursor 5 + PAP in the Golgi apparatus. HMR_7509 (EC 2.8.2.5, 2.8.2.35), encoded by CHST12 or CHST14 or CHST13.
- chondroitin sulfate A (GalNAc4S-GlcA) and B (IdoA2S-GalNAc4S), precursor 3 + PAPS => chondroitin sulfate A (GalNAc4S-GlcA) proteoglycan + PAP in the Golgi apparatus. HMR_7498, encoded by CHST12 or CHST14 or CHST13.
- chondroitin sulfate precursor (GalNAc-GlcA-(Gal)2-Xyl-L-Ser (protein)) + 2 PAPS => chondroitin sulfate C (GalNAc6S-GlcA) and D (GlcNAc6S-GlcA2S), precursor 1 + 2 PAP in the Golgi apparatus. HMR_7519 (EC 2.8.2.17, 2.8.2.33), encoded by CHST3 or CHST7 or CHST15.
- chondroitin sulfate C (GalNAc6S-GlcA) and D (GlcNAc6S-GlcA2S), precursor 1 + UDP-glucuronate => chondroitin sulfate C (GalNAc6S-GlcA), precursor 2 + UDP in the Golgi apparatus. HMR_7520 (EC 2.4.1.175, 2.4.1.226), encoded by CHPF2 or CHPF or CHSY1.
- chondroitin sulfate C (GalNAc6S-GlcA), precursor 2 + UDP-N-acetylglucosamine => chondroitin sulfate C (GalNAc6S-GlcA), precursor 3 + UDP in the Golgi apparatus. HMR_7521 (EC 2.4.1.226), encoded by CHPF or CHSY1 or CSGALNACT1 or CSGALNACT2.
- chondroitin sulfate C (GalNAc6S-GlcA), precursor 3 + PAPS => chondroitin sulfate C (GalNAc6S-GlcA) proteoglycan + PAP in the Golgi apparatus. HMR_7522 (EC 2.8.2.17, 2.8.2.33), encoded by CHST3 or CHST7 or CHST15.
- chondroitin sulfate C (GalNAc6S-GlcA) and D (GlcNAc6S-GlcA2S), precursor 1 + PAPS => chondroitin sulfate D (GlcNAc6S-GlcA2S) precursor 2 + PAP in the Golgi apparatus. HMR_7534 (EC 2.8.2.-), encoded by UST.
- chondroitin sulfate D (GlcNAc6S-GlcA2S) precursor 2 + UDP-glucuronate => chondroitin sulfate D (GlcNAc6S-GlcA2S), precursor 3 + UDP in the Golgi apparatus. HMR_7535 (EC 2.4.1.175, 2.4.1.226), encoded by CHPF2 or CHPF or CHSY1.
- chondroitin sulfate D (GlcNAc6S-GlcA2S), precursor 3 + UDP-N-acetylglucosamine => chondroitin sulfate D (GlcNAc6S-GlcA2S), precursor 4 + UDP in the Golgi apparatus. HMR_7536 (EC 2.4.1.226), encoded by CHPF or CHSY1 or CSGALNACT1 or CSGALNACT2.
- chondroitin sulfate D (GlcNAc6S-GlcA2S), precursor 4 + PAPS => chondroitin sulfate D (GlcNAc6S-GlcA2S), precursor 5 + PAP in the Golgi apparatus. HMR_7537 (EC 2.8.2.17, 2.8.2.33), encoded by CHST3 or CHST7 or CHST15.
- 3-beta-D-glucuronosyl-3-beta-D-galactosyl-4-beta-D-galactosyl-O-beta-D-xylosylprotein + UDP-N-acetylglucosamine => heparan sulfate, precursor 1 + UDP in the Golgi apparatus. HMR_7207 (EC 2.4.1.223), encoded by EXTL3 or EXTL2.
- heparan sulfate, precursor 1 + UDP-glucuronate => heparan sulfate, precursor 2 + UDP in the Golgi apparatus. HMR_7208 (EC 2.4.1.224, 2.4.1.225), encoded by EXT2 or EXT1.
- heparan sulfate, precursor 2 + UDP-N-acetylglucosamine => heparan sulfate, precursor 3 + UDP in the Golgi apparatus. HMR_7209 (EC 2.4.1.223, 2.4.1.224, 2.4.1.225), encoded by EXTL3 or EXT2 or EXT1.
- heparan sulfate, precursor 3 + UDP-glucuronate => heparan sulfate, precursor 4 + UDP in the Golgi apparatus. HMR_7210 (EC 2.4.1.224, 2.4.1.225), encoded by EXT2 or EXT1.
- heparan sulfate, precursor 4 + UDP-N-acetylglucosamine => heparan sulfate, precursor 5 + UDP in the Golgi apparatus. HMR_7211 (EC 2.4.1.223, 2.4.1.224, 2.4.1.225), encoded by EXTL3 or EXT2 or EXT1.
- heparan sulfate, precursor 5 + UDP-glucuronate => heparan sulfate, precursor 6 + UDP in the Golgi apparatus. HMR_7212 (EC 2.4.1.224, 2.4.1.225), encoded by EXT2 or EXT1.
- heparan sulfate, precursor 6 + UDP-N-acetylglucosamine => heparan sulfate, precursor 7 + UDP in the Golgi apparatus. HMR_7213 (EC 2.4.1.223, 2.4.1.224, 2.4.1.225), encoded by EXTL3 or EXT2 or EXT1.
- heparan sulfate, precursor 7 + UDP-glucuronate => heparan sulfate, precursor 8 + UDP in the Golgi apparatus. HMR_7214 (EC 2.4.1.224, 2.4.1.225), encoded by EXT2 or EXT1.
- heparan sulfate, precursor 8 + UDP-N-acetylglucosamine => heparan sulfate, precursor 9 + UDP in the Golgi apparatus. HMR_7215 (EC 2.4.1.223, 2.4.1.224, 2.4.1.225), encoded by EXTL3 or EXT2 or EXT1.
- 4 H2O + heparan sulfate, precursor 9 + 4 PAPS => 4 acetate + heparan sulfate, precursor 10 + 4 PAP in the Golgi apparatus. HMR_7216 (EC 2.8.2.8), encoded by NDST1 or NDST2.
- heparan sulfate, precursor 10 => heparan sulfate, precursor 11 in the Golgi apparatus. HMR_7217 (EC 5.1.3.17), encoded by GLCE.
- heparan sulfate, precursor 11 + 2 PAPS => heparan sulfate, precursor 12 + 2 PAP in the Golgi apparatus. HMR_7218 (EC 2.8.2.-), encoded by HS2ST1.
- heparan sulfate, precursor 12 + 3 PAPS => heparan sulfate, precursor 13 + 3 PAP in the Golgi apparatus. HMR_7219 (EC 2.8.2.-), encoded by HS6ST1.

Genes: XYLT2, B4GALT7, B3GALT6, B3GAT3, CSGALNACT1, CSGALNACT2, EXTL3, EXTL2, EXT2, EXT1, NDST1, NDST2, GLCE, HS2ST1, HS6ST1, CHST12, CHST14, CHST13, CHST7, CHPF2, CHPF, CHSY1, CHST3, CHST15, UST